Glycolysis / Gluconeogenesis in Corynebacterium diphtheriae (strain ATCC 27012 / C7 (beta))
Subsystem of Path2Models BMID000000140523, a genome-scale metabolic model of Corynebacterium diphtheriae (strain ATCC 27012 / C7 (beta)). It holds 40 reactions and 61 genes.
The model assigns no subsystems; reactions are grouped by the KEGG pathway of their KEGG reaction, so a group may be only a fragment of its pathway. Arrows are two-way because the pipeline did not curate directions.

1. D-fructose-1,6-bisphosphate D-glyceraldehyde-3-phosphate-lyase (glycerone-phosphate-forming), EC 4.1.2.13
   D-fructofuranose 1,6-bisphosphate(4-) ⇌ D-glyceraldehyde 3-phosphate + glycerone phosphate  (intracellular)
   Genes: CDC7B_2068 or MetaCyc_GHGE_2123_MONOMER
   KEGG R01068, R01070

2. D-glyceraldehyde-3-phosphate:NAD+ oxidoreductase (phosphorylating), EC 1.2.1.12, 1.2.1.13, 1.2.1.59
   H(+) + NADH(2-) + 3-phosphonato-D-glyceroyl phosphate(4-) ⇌ D-glyceraldehyde 3-phosphate + NAD(+) + phosphate  (intracellular)
   Genes: CDC7B_0808 or CDC7B_1304
   KEGG R01061

3. D-glyceraldehyde-3-phosphate aldose-ketose-isomerase, EC 5.3.1.1
   glycerone phosphate ⇌ D-glyceraldehyde 3-phosphate  (intracellular)
   Genes: CDC7B_1302 or MetaCyc_GHGE_1338_MONOMER
   KEGG R01015

4. D-glyceraldehyde-3-phosphate:NADP+ oxidoreductase (phosphorylating), EC 1.2.1.13, 1.2.1.59
   H(+) + 3-phosphonato-D-glyceroyl phosphate(4-) + NADPH ⇌ NADP(+) + D-glyceraldehyde 3-phosphate + phosphate  (intracellular)
   Genes: CDC7B_0808 or CDC7B_1304 or MetaCyc_GHGE_830_MONOMER or MetaCyc_GHGE_1340_MONOMER
   KEGG R01063

5. D-glyceraldehyde 3-phosphate:NADP+ oxidoreductase, EC 1.2.1.9
   H2O + NADP(+) + D-glyceraldehyde 3-phosphate ⇌ 2 H(+) + 3-phospho-D-glycerate + NADPH  (intracellular)
   Genes: MetaCyc_GHGE_830_MONOMER or MetaCyc_GHGE_1340_MONOMER
   KEGG R01058

6. 2-Phospho-D-glycerate 2,3-phosphomutase, EC 5.4.2.1, 5.4.2.4
   3-phospho-D-glycerate ⇌ 2-phospho-D-glycerate  (intracellular)
   Genes: CDC7B_0333 or CDC7B_1662 or CDC7B_1755 or CDC7B_2219 or MetaCyc_GHGE_347_MONOMER or MetaCyc_GHGE_369_MONOMER or MetaCyc_GHGE_1703_MONOMER or MetaCyc_GHGE_1797_MONOMER or MetaCyc_GHGE_2278_MONOMER
   KEGG R01518

7. 2-phospho-D-glycerate hydro-lyase (phosphoenolpyruvate-forming), EC 4.2.1.11
   H2O + phosphoenolpyruvate ⇌ 2-phospho-D-glycerate  (intracellular)
   Genes: CDC7B_0831 or MetaCyc_GHGE_854_MONOMER
   KEGG R00658

8. ATP:3-phospho-D-glycerate 1-phosphotransferase, EC 2.7.2.3
   3-phosphonato-D-glyceroyl phosphate(4-) + ADP ⇌ 3-phospho-D-glycerate + ATP  (intracellular)
   Genes: CDC7B_1303 or MetaCyc_GHGE_1339_MONOMER
   KEGG R01512

9. Ethanol:NADP+ oxidoreductase, EC 1.1.1.1, 1.1.1.184, 1.1.1.191, 1.1.1.2, 1.1.1.21, 1.1.1.215, 1.1.1.263, 1.1.1.265, 1.1.1.283, 1.1.1.71, 1.1.1.72, 1.1.1.79, 1.1.1.91
   H(+) + NADPH + acetaldehyde ⇌ ethanol + NADP(+)  (intracellular)
   Genes: CDC7B_2086
   KEGG R00746

10. ethanol:NAD+ oxidoreductase, EC 1.1.1.1, 1.1.1.6, 1.1.1.71, 1.1.1.78
   H(+) + NADH(2-) + acetaldehyde ⇌ ethanol + NAD(+)  (intracellular)
   Genes: CDC7B_2086 or MetaCyc_GHGE_2141_MONOMER
   KEGG R00754

11. ethanol:cytochrome c oxidoreductase, EC 1.1.2.8
   2 H(+) + 2 ferrocytochrome c + acetaldehyde ⇌ 2 ferricytochrome c + ethanol  (intracellular)
   Genes: CDC7B_2086
   KEGG R05198

12. ethanol:cytochrome c oxidoreductase, EC 1.1.2.7
   2 H(+) + 2 a reduced cytochrome cL + acetaldehyde ⇌ ethanol + 2 Cytochrome cL  (intracellular)
   Genes: CDC7B_2086
   KEGG R09127

13. (S)-Lactate:NAD+ oxidoreductase, EC 1.1.1.27
   H(+) + NADH(2-) + pyruvate ⇌ (S)-lactate + NAD(+)  (intracellular)
   Genes: CDC7B_0371 or CDC7B_2229 or MetaCyc_GHGE_385_MONOMER or MetaCyc_GHGE_2288_MONOMER
   KEGG R00703

14. enzyme N6-(dihydrolipoyl)lysine:NAD+ oxidoreductase, EC 1.8.1.4
   H(+) + NADH(2-) + Enzyme N6-(lipoyl)lysine ⇌ dihydrolipoylprotein + NAD(+)  (intracellular)
   Genes: CDC7B_0313 or CDC7B_0598 or CDC7B_1636 or CDC7B_1671
   KEGG R07618

15. acetyl-CoA:enzyme N6-(dihydrolipoyl)lysine S-acetyltransferase, EC 2.3.1.12
   dihydrolipoylprotein + acetyl-CoA(4-) ⇌ CoA + [Dihydrolipoyllysine-residue acetyltransferase] S-acetyldihydrolipoyllysine  (intracellular)
   Genes: CDC7B_0313 or CDC7B_0598 or CDC7B_1671
   KEGG R02569

16. R03270, EC 1.2.4.1
   H(+) + [Dihydrolipoyllysine-residue acetyltransferase] S-acetyldihydrolipoyllysine + Thiamine diphosphate ⇌ 2-Hydroxyethyl-ThPP + Enzyme N6-(lipoyl)lysine  (intracellular)
   Genes: CDC7B_1671 or CDC7B_0313 or CDC7B_0598
   KEGG R03270

17. pyruvate:thiamin diphosphate acetaldehydetransferase (decarboxylating), EC 1.2.4.1, 2.2.1.6, 4.1.1.1
   H(+) + H(+) + pyruvate + Thiamine diphosphate ⇌ CO(2) + 2-Hydroxyethyl-ThPP  (intracellular)
   Genes: CDC7B_1671 or CDC7B_1018 or CDC7B_1019 or CDC7B_0313 or CDC7B_0598 or MetaCyc_GHGE_1713_MONOMER or MetaCyc_GHGE_1968_MONOMER
   KEGG R00014

18. GTP:oxaloacetate carboxy-lyase (adding GTP;phosphoenolpyruvate-forming), EC 4.1.1.32
   H(+) + oxaloacetate + GTP ⇌ CO(2) + GDP(2-) + phosphoenolpyruvate  (intracellular)
   Genes: CDC7B_2157 or CDC7B_1044 or MetaCyc_GHGE_1072_MONOMER or MetaCyc_GHGE_2216_MONOMER
   KEGG R00431

19. ITP:oxaloacetate carboxy-lyase (adding ITP; phosphoenolpyruvate-forming), EC 4.1.1.32, 4.1.1.49
   H(+) + CO(2) + phosphoenolpyruvate + IDP ⇌ ITP(3-) + oxaloacetate  (intracellular)
   Genes: CDC7B_2157 or CDC7B_1044
   KEGG R00726

20. ATP:oxaloacetate carboxy-lyase (transphosphorylating;phosphoenolpyruvate-forming), EC 4.1.1.49
   CO(2) + ADP + phosphoenolpyruvate ⇌ ATP + oxaloacetate  (intracellular)
   Genes: CDC7B_1044 or CDC7B_2157 or MetaCyc_GHGE_1072_MONOMER or MetaCyc_GHGE_2216_MONOMER
   KEGG R00341

21. pyruvate:ferredoxin 2-oxidoreductase (CoA-acetylating), EC 1.2.7.-, 1.2.7.1
   H(+) + CO(2) + reduced ferredoxin + acetyl-CoA(4-) ⇌ CoA + oxidized ferredoxin + pyruvate  (intracellular)
   Genes: CDC7B_0313 or CDC7B_0326 or CDC7B_0598 or CDC7B_1671
   KEGG R01196

22. ATP:pyruvate 2-O-phosphotransferase, EC 2.7.1.40
   pyruvate + ATP ⇌ H(+) + ADP + phosphoenolpyruvate  (intracellular)
   Genes: CDC7B_1551 or CDC7B_1765 or MetaCyc_GHGE_1592_MONOMER
   KEGG R00200

23. Acetaldehyde:NAD+ oxidoreductase, EC 1.17.1.4, 1.2.1.18, 1.2.1.19, 1.2.1.21, 1.2.1.22, 1.2.1.24, 1.2.1.28, 1.2.1.3, 1.2.1.31, 1.2.1.32, 1.2.1.36, 1.2.1.39, 1.2.1.41, 1.2.1.46, 1.2.1.47, 1.2.1.48, 1.2.1.5, 1.2.1.69, 1.2.1.8, 1.5.1.12
   H2O + acetaldehyde + NAD(+) ⇌ 2 H(+) + NADH(2-) + acetate  (intracellular)
   Genes: MetaCyc_GHGE_2142_MONOMER or MetaCyc_GHGE_2366_MONOMER
   KEGG R00710

24. Acetaldehyde:NADP+ oxidoreductase, EC 1.2.1.3, 1.2.1.4, 1.2.1.5
   H2O + NADP(+) + acetaldehyde ⇌ 2 H(+) + acetate + NADPH  (intracellular)
   KEGG R00711

25. Acetate:CoA ligase (AMP-forming), EC 6.2.1.1
   diphosphate(3-) + AMP + acetyl-CoA(4-) ⇌ CoA + acetate + ATP  (intracellular)
   Genes: MetaCyc_GHGE_344_MONOMER
   KEGG R00235

26. ATP:D-fructose-6-phosphate 1-phosphotransferase, EC 2.7.1.11
   H(+) + D-fructofuranose 1,6-bisphosphate(4-) + ADP ⇌ ATP + beta-D-fructofuranose 6-phosphate(2-)  (intracellular)
   Genes: CDC7B_1008 or CDC7B_0854 or MetaCyc_GHGE_1033_MONOMER or MetaCyc_GHGE_1477_MONOMER
   KEGG R00756, R04779

27. D-Fructose-1,6-bisphosphate 1-phosphohydrolase, EC 3.1.3.11
   H2O + D-fructofuranose 1,6-bisphosphate(4-) ⇌ beta-D-fructofuranose 6-phosphate(2-) + phosphate  (intracellular)
   Genes: CDC7B_0854 or CDC7B_1008 or MetaCyc_GHGE_878_MONOMER
   KEGG R00762, R04780

28. alpha-D-Glucose 6-phosphate ketol-isomerase, EC 5.3.1.9
   beta-D-fructofuranose 6-phosphate(2-) ⇌ alpha-D-glucose 6-phosphate(2-)  (intracellular)
   Genes: CDC7B_0753 or MetaCyc_GHGE_775_MONOMER
   KEGG R02740

29. alpha-D-Glucose 1-phosphate 1,6-phosphomutase, EC 5.4.2.10, 5.4.2.2, 5.4.2.5, 5.4.2.6, 5.4.2.8
   alpha-D-glucose 6-phosphate(2-) ⇌ alpha-D-glucose 1-phosphate(2-)  (intracellular)
   Genes: CDC7B_1842 or MetaCyc_GHGE_1891_MONOMER
   KEGG R00959

30. alpha-D-Glucose 6-phosphate ketol-isomerase, EC 5.1.3.15, 5.3.1.9
   alpha-D-glucose 6-phosphate(2-) ⇌ beta-D-glucose 6-phosphate(2-)  (intracellular)
   Genes: CDC7B_0753 or CDC7B_2317
   KEGG R02739

31. D-glucose-6-phosphate aldose-ketose-isomerase, EC 5.3.1.9
   beta-D-fructofuranose 6-phosphate(2-) ⇌ beta-D-glucose 6-phosphate(2-)  (intracellular)
   Genes: CDC7B_0753 or MetaCyc_GHGE_775_MONOMER
   KEGG R00771, R03321

32. ATP:beta-D-glucose 6-phosphotransferase, EC 2.7.1.1, 2.7.1.2
   H(+) + beta-D-glucose 6-phosphate(2-) + ADP ⇌ beta-D-glucose + ATP  (intracellular)
   Genes: CDC7B_0474 or CDC7B_1617 or CDC7B_1408 or MetaCyc_GHGE_1658_MONOMER
   KEGG R01600

33. Polyphosphate:D-glucose 6-phosphotransferase, EC 2.7.1.63
   beta-D-glucose + an oligophosphate ⇌ an oligophosphate + beta-D-glucose 6-phosphate(2-)  (intracellular)
   Genes: CDC7B_1408 or CDC7B_0474 or CDC7B_1617
   KEGG R02187

34. Polyphosphate:D-glucose 6-phosphotransferase, EC 2.7.1.63
   an oligophosphate + alpha-D-glucose ⇌ an oligophosphate + alpha-D-glucose 6-phosphate(2-)  (intracellular)
   Genes: CDC7B_1408 or CDC7B_0474 or CDC7B_1617
   KEGG R02189

35. ATP:alpha-D-glucose 6-phosphotransferase, EC 2.7.1.1, 2.7.1.2
   H(+) + alpha-D-glucose 6-phosphate(2-) + ADP ⇌ ATP + alpha-D-glucose  (intracellular)
   Genes: CDC7B_0474 or CDC7B_1617 or CDC7B_1408
   KEGG R01786

36. alpha-D-Glucose 6-phosphate phosphohydrolase, EC 3.1.3.9
   H2O + alpha-D-glucose 6-phosphate(2-) ⇌ phosphate + alpha-D-glucose  (intracellular)
   Genes: CDC7B_0474 or CDC7B_1408 or CDC7B_1617
   KEGG R01788

37. ADP:D-glucose 6-phosphotransferase, EC 2.7.1.147
   H(+) + AMP + alpha-D-glucose 6-phosphate(2-) ⇌ ADP + alpha-D-glucose  (intracellular)
   Genes: CDC7B_0474 or CDC7B_1408 or CDC7B_1617
   KEGG R09085

38. D-glucose 1-epimerase, EC 5.1.3.3
   beta-D-glucose ⇌ alpha-D-glucose  (intracellular)
   Genes: MetaCyc_GHGE_948_MONOMER
   KEGG R01602

39. ADP:D-glucose 6-phosphotransferase, EC 2.7.1.147
   H(+) + AMP + beta-D-glucose 6-phosphate(2-) ⇌ beta-D-glucose + ADP  (intracellular)
   Genes: CDC7B_0474 or CDC7B_1408 or CDC7B_1617
   KEGG R09086

40. ADP:D-fructose-6-phosphate 1-phosphotransferase, EC 2.7.1.146
   H(+) + AMP + D-fructofuranose 1,6-bisphosphate(4-) ⇌ ADP + beta-D-fructofuranose 6-phosphate(2-)  (intracellular)
   Genes: CDC7B_0854 or CDC7B_1008
   KEGG R05805, R09084

Genes: CDC7B_2068, MetaCyc_GHGE_2123_MONOMER, CDC7B_2086, MetaCyc_GHGE_2141_MONOMER, CDC7B_1671, CDC7B_1018, CDC7B_1019, CDC7B_0313, CDC7B_0598, MetaCyc_GHGE_1713_MONOMER, MetaCyc_GHGE_1968_MONOMER, CDC7B_0371, CDC7B_2229, MetaCyc_GHGE_385_MONOMER, MetaCyc_GHGE_2288_MONOMER, CDC7B_1551, CDC7B_1765, MetaCyc_GHGE_1592_MONOMER, CDC7B_0831, MetaCyc_GHGE_854_MONOMER, CDC7B_0333, CDC7B_1662, CDC7B_1755, CDC7B_2219, MetaCyc_GHGE_347_MONOMER, MetaCyc_GHGE_369_MONOMER, MetaCyc_GHGE_1703_MONOMER, MetaCyc_GHGE_1797_MONOMER, MetaCyc_GHGE_2278_MONOMER, CDC7B_0808, CDC7B_1304, CDC7B_1302, MetaCyc_GHGE_1338_MONOMER, CDC7B_1008, CDC7B_0854, MetaCyc_GHGE_1033_MONOMER, MetaCyc_GHGE_1477_MONOMER, MetaCyc_GHGE_878_MONOMER, CDC7B_0753, MetaCyc_GHGE_775_MONOMER, CDC7B_1842, MetaCyc_GHGE_1891_MONOMER, CDC7B_0474, CDC7B_1617, CDC7B_1408, MetaCyc_GHGE_1658_MONOMER, CDC7B_2317, CDC7B_1636, CDC7B_1303, MetaCyc_GHGE_1339_MONOMER, CDC7B_2157, CDC7B_1044, MetaCyc_GHGE_1072_MONOMER, MetaCyc_GHGE_2216_MONOMER, MetaCyc_GHGE_830_MONOMER, MetaCyc_GHGE_1340_MONOMER, CDC7B_0326, MetaCyc_GHGE_2142_MONOMER, MetaCyc_GHGE_2366_MONOMER, MetaCyc_GHGE_948_MONOMER, MetaCyc_GHGE_344_MONOMER